# Styrene degradation - Blautia producta
KEGG pathway bpro00643
Organism: Blautia producta (Prokaryotes > Bacteria > Clostridia > Blautia)
Genes are placed on KEGG's reference pathway by orthology. The organism may not use every step.
Class: Metabolism > Xenobiotics biodegradation and metabolism

[Reactions]
  Acrylamide => Acrylic acid. Acrylic acid + Ammonia <=> Acrylamide + H2O (R05551, EC 3.5.1.4). Catalysed by amidase: fmdA (PMF13cell1_01233).
  2-Phenylacetamide => Phenylacetic acid. 2-Phenylacetamide + H2O <=> Phenylacetic acid + Ammonia (R02540, EC 3.5.1.4). Catalysed by amidase: fmdA.
